AGORA2 Staphylococcus aureus M1257: Glutamate metabolism
Organism: Staphylococcus aureus M1257
7 reactions and 10 genes.

reaction | equation | compartment | EC | gene rule | PMID
1-pyrroline-5-carboxylate dehydrogenase | 1-Pyrroline-5-carboxylate + 2 H2O + NAD+ → L-glutamate + H+ + NADH | cytosol | 1.5.1.12 | U7I_RS16220 | -
Glutamine Synthetase | ATP + L-glutamate + Ammonium → ADP + L-glutamine + H+ + phosphate | cytosol | 6.3.1.2 | 1158482.3.1199_18.peg | -
L-Glutamate:NADP+ oxidoreductase (transaminating) | 2 L-glutamate + NADP+ ⇌ 2-Oxoglutarate + L-glutamine + H+ + NADPH | cytosol | 1.4.1.13 | (U7I_RS17465 or U7I_RS17460) and U7I_RS05910 | -
D-alanine transaminase | 2-Oxoglutarate + D-alanine ⇌ D-Glutamate + Pyruvate | cytosol | 2.6.1.21 | U7I_RS12200 | -
glutamate racemase | D-Glutamate ⇌ L-glutamate | cytosol | 5.1.1.3 | 1158482.3.1036.peg | -
glutamate synthase (NADH2) | 2-Oxoglutarate + L-glutamine + H+ + NADH → 2 L-glutamate + NAD+ | cytosol | 1.4.1.13 | 1158482.3.389_1.peg or 1158482.3.390_1.peg or 1158482.3.391_2.peg | -
1-pyrroline-5-carboxylate dehydrogenase | L-Glutamate 5-semialdehyde + H2O + NAD+ → L-glutamate + 2 H+ + NADH | cytosol | 1.5.1.12 | U7I_RS16220 | -